Limonene and pinene degradation in an organism or community that the file does not name
Subsystem of 1496.2545.PATRIC.KEGGprot.bhi (csbl/cdifficile_diet_interactions), a genome-scale metabolic model of an organism or community that the file does not name. It holds 3 reactions and 4 genes.
The model file names no subsystems; reactions are grouped by the subsystem or pathway that their identifiers have in BiGG, VMH, KEGG or MetaCyc, so a group may be only a fragment of its pathway.
The model names genes by KEGG entries, such as lmoi:VV02_16325. These are probably homologs, not this organism's own genes.

1. 4-isopropenyl-7-methyloxepan-2-one lactonohydrolase, EC 3.1.1.83
   (4S,7R)-4-Isopropenyl-7-methyl-2-oxo-oxepanone + H2O → (3S)-6-Hydroxy-3-isopropenyl-heptanoate + H+  (cytosol)
   Genes: lmoi:VV02_16325 or kphy:AOZ06_24390

2. Perillyl-alcohol:NAD+ oxidoreductase, EC 1.1.1.144
   Perillyl alcohol + NAD ⇌ Perillaldehyde + NADH + H+  (cytosol)
   Genes: ag:AAC25032

3. Aldehyde:NAD+ oxidoreductase, EC 1.2.1.3
   H2O + NAD + Perillaldehyde ⇌ Perillic acid + NADH + 2 H+  (cytosol)
   Genes: cdc:CD196_2070